One subsystem of AGORA2 Parabacteroides merdae CL03T12C32, a genome-scale metabolic model of Parabacteroides merdae CL03T12C32, version 2.01: 6 reactions and 13 genes.
Reactions are grouped by the subsystem they have in other AGORA2 strains.

- D-Glucose 1-phosphate + GTP + proton => GDP-glucose + Diphosphate in the cytoplasm. GTP:alpha-D-glucose-1-phosphate guanylyltransferase, encoded by kdsB or HMPREF1060_RS18185.
- CDP-3,6-dideoxy-D-glucose <=> CDP-3,6-dideoxy-D-mannose in the cytoplasm. CDP-3,6-dideoxy-D-glucose 2-epimerase, encoded by WP_005642861.1 or WP_005647841.1 or HMPREF1060_RS17920 or HMPREF1060_RS02530.
- ADP + D-Glucose 1-phosphate + proton <=> ADP alpha-D-glucoside(2-) + hydrogenphosphate in the cytoplasm. ADP:glucose-1-phosphate adenylyltransferase, encoded by WP_005642904.1.
- dTTP + D-Glucose 1-phosphate + proton => dTDP-glucose(2-) + Diphosphate in the cytoplasm. Glucose-1-Phosphate Thymidylyltransferase (EC 2.7.7.24), encoded by HMPREF1060_RS17300 or WP_005647637.1. MetaNetX MNXR69063.
- dTDP-glucose(2-) => dTDP-4-dehydro-6-deoxy-alpha-D-glucose(2-) + Water in the cytoplasm. DTDPglucose 4, 6-Dehydratase (EC 4.2.1.46), encoded by WP_005644160.1 or HMPREF1060_RS06410. MetaNetX MNXR5009.
- ADP + proton + alpha-D-Ribose 5-phosphate <=> ADPribose + hydrogenphosphate in the cytoplasm. ADP:D-ribose-5-phosphate adenylyltransferase, encoded by HMPREF1060_RS13940 or DY317_RS15765.

Subsystem: Nucleotide sugar metabolism